Reactions with no subsystem in Komagataella phaffii GS115 (part 77 of 117)
Subsystem of modelPP_COL (edkerk/pcSecYeastSpecies), a genome-scale metabolic model of Komagataella phaffii GS115. It holds 18080 reactions and 849 genes.

reaction | equation | compartment | EC | gene rule | PMID
r_PAS_chr1-3_0194_peptide_translation | 1706 H2O + 853 ATP + 853 GTP + 18 L-Tyrosyl-tRNA(Tyr) + 42 L-Alanyl-tRNA(Ala) + 21 L-Arginyl-tRNA(Arg) + 19 L-Asparaginyl-tRNA(Asn) + 7 L-Cysteinyl-tRNA(Cys) + 11 L-Glutaminyl-tRNA(Gln) + 27 Glycyl-tRNA(Gly) + 6 L-Histidyl-tRNA(His) + 21 L-Isoleucyl-tRNA(Ile) + 42 L-Leucyl-tRNA(Leu) + 23 L-Lysine-tRNA (Lys) + 14 L-Methionyl-tRNA (Met) + 26 L-Phenylalanyl-tRNA(Phe) + 23 L-Prolyl-tRNA(Pro) + 41 L-Seryl-tRNA(Ser) + 25 L-Threonyl-tRNA(Thr) + 11 L-Tryptophanyl-tRNA(Trp) + 29 L-Valyl-tRNA(Val) + 11 L-Aspartyl-tRNA(Asp) + 9 L-Glutamyl-tRNA(Glu) -> 1706 H+ + 1706 Phosphate + 853 ADP + 853 GDP + 18 tRNA(Tyr) + 42 tRNA(Ala) + 21 tRNA(Arg) + 19 tRNA(Asn) + 7 tRNA(Cys) + 11 tRNA(Gln) + 27 tRNA(Gly) + 6 tRNA(His) + 21 tRNA(Ile) + 42 tRNA(Leu) + 23 tRNA(Lys) + 14 tRNA(Met) + 26 tRNA(Phe) + 23 tRNA(Pro) + 41 tRNA(Ser) + 25 tRNA(Thr) + 11 tRNA(Trp) + 29 tRNA(Val) + 11 tRNA(Asp) + 9 tRNA (Glu) + PAS_chr1-3_0194_peptide | cytoplasm | - | - | -
r_PAS_chr1-3_0195_peptide_translation | 1346 H2O + 673 ATP + 673 GTP + 5 L-Tyrosyl-tRNA(Tyr) + 19 L-Alanyl-tRNA(Ala) + 12 L-Arginyl-tRNA(Arg) + 29 L-Asparaginyl-tRNA(Asn) + L-Cysteinyl-tRNA(Cys) + 11 L-Glutaminyl-tRNA(Gln) + 10 Glycyl-tRNA(Gly) + 6 L-Histidyl-tRNA(His) + 30 L-Isoleucyl-tRNA(Ile) + 36 L-Leucyl-tRNA(Leu) + 23 L-Lysine-tRNA (Lys) + 7 L-Methionyl-tRNA (Met) + 13 L-Phenylalanyl-tRNA(Phe) + 16 L-Prolyl-tRNA(Pro) + 25 L-Seryl-tRNA(Ser) + 18 L-Threonyl-tRNA(Thr) + 2 L-Tryptophanyl-tRNA(Trp) + 24 L-Valyl-tRNA(Val) + 23 L-Aspartyl-tRNA(Asp) + 26 L-Glutamyl-tRNA(Glu) -> 1346 H+ + 1346 Phosphate + 673 ADP + 673 GDP + 5 tRNA(Tyr) + 19 tRNA(Ala) + 12 tRNA(Arg) + 29 tRNA(Asn) + tRNA(Cys) + 11 tRNA(Gln) + 10 tRNA(Gly) + 6 tRNA(His) + 30 tRNA(Ile) + 36 tRNA(Leu) + 23 tRNA(Lys) + 7 tRNA(Met) + 13 tRNA(Phe) + 16 tRNA(Pro) + 25 tRNA(Ser) + 18 tRNA(Thr) + 2 tRNA(Trp) + 24 tRNA(Val) + 23 tRNA(Asp) + 26 tRNA (Glu) + PAS_chr1-3_0195_peptide | cytoplasm | - | - | -
r_PAS_chr1-3_0206_peptide_translation | 2286 H2O + 1143 ATP + 1143 GTP + 26 L-Tyrosyl-tRNA(Tyr) + 43 L-Alanyl-tRNA(Ala) + 17 L-Arginyl-tRNA(Arg) + 13 L-Asparaginyl-tRNA(Asn) + 14 L-Cysteinyl-tRNA(Cys) + 13 L-Glutaminyl-tRNA(Gln) + 47 Glycyl-tRNA(Gly) + 7 L-Histidyl-tRNA(His) + 51 L-Isoleucyl-tRNA(Ile) + 64 L-Leucyl-tRNA(Leu) + 16 L-Lysine-tRNA (Lys) + 19 L-Methionyl-tRNA (Met) + 30 L-Phenylalanyl-tRNA(Phe) + 23 L-Prolyl-tRNA(Pro) + 68 L-Seryl-tRNA(Ser) + 41 L-Threonyl-tRNA(Thr) + 8 L-Tryptophanyl-tRNA(Trp) + 33 L-Valyl-tRNA(Val) + 17 L-Aspartyl-tRNA(Asp) + 21 L-Glutamyl-tRNA(Glu) -> 2286 H+ + 2286 Phosphate + 1143 ADP + 1143 GDP + 26 tRNA(Tyr) + 43 tRNA(Ala) + 17 tRNA(Arg) + 13 tRNA(Asn) + 14 tRNA(Cys) + 13 tRNA(Gln) + 47 tRNA(Gly) + 7 tRNA(His) + 51 tRNA(Ile) + 64 tRNA(Leu) + 16 tRNA(Lys) + 19 tRNA(Met) + 30 tRNA(Phe) + 23 tRNA(Pro) + 68 tRNA(Ser) + 41 tRNA(Thr) + 8 tRNA(Trp) + 33 tRNA(Val) + 17 tRNA(Asp) + 21 tRNA (Glu) + PAS_chr1-3_0206_peptide | cytoplasm | - | - | -
r_PAS_chr1-3_0210_peptide_translation | 566 H2O + 283 ATP + 283 GTP + 9 L-Tyrosyl-tRNA(Tyr) + 5 L-Alanyl-tRNA(Ala) + 9 L-Arginyl-tRNA(Arg) + 7 L-Asparaginyl-tRNA(Asn) + L-Cysteinyl-tRNA(Cys) + 5 L-Glutaminyl-tRNA(Gln) + 9 Glycyl-tRNA(Gly) + 3 L-Histidyl-tRNA(His) + 3 L-Isoleucyl-tRNA(Ile) + 7 L-Leucyl-tRNA(Leu) + 12 L-Lysine-tRNA (Lys) + 4 L-Methionyl-tRNA (Met) + 6 L-Phenylalanyl-tRNA(Phe) + 11 L-Prolyl-tRNA(Pro) + 8 L-Seryl-tRNA(Ser) + 10 L-Threonyl-tRNA(Thr) + 5 L-Tryptophanyl-tRNA(Trp) + 11 L-Valyl-tRNA(Val) + 8 L-Aspartyl-tRNA(Asp) + 8 L-Glutamyl-tRNA(Glu) -> 566 H+ + 566 Phosphate + 283 ADP + 283 GDP + 9 tRNA(Tyr) + 5 tRNA(Ala) + 9 tRNA(Arg) + 7 tRNA(Asn) + tRNA(Cys) + 5 tRNA(Gln) + 9 tRNA(Gly) + 3 tRNA(His) + 3 tRNA(Ile) + 7 tRNA(Leu) + 12 tRNA(Lys) + 4 tRNA(Met) + 6 tRNA(Phe) + 11 tRNA(Pro) + 8 tRNA(Ser) + 10 tRNA(Thr) + 5 tRNA(Trp) + 11 tRNA(Val) + 8 tRNA(Asp) + 8 tRNA (Glu) + PAS_chr1-3_0210_peptide | cytoplasm | - | - | -
r_PAS_chr1-3_0211_peptide_translation | 1506 H2O + 753 ATP + 753 GTP + 8 L-Tyrosyl-tRNA(Tyr) + 28 L-Alanyl-tRNA(Ala) + 16 L-Arginyl-tRNA(Arg) + 16 L-Asparaginyl-tRNA(Asn) + 5 L-Cysteinyl-tRNA(Cys) + 9 L-Glutaminyl-tRNA(Gln) + 31 Glycyl-tRNA(Gly) + 6 L-Histidyl-tRNA(His) + 27 L-Isoleucyl-tRNA(Ile) + 31 L-Leucyl-tRNA(Leu) + 26 L-Lysine-tRNA (Lys) + 18 L-Methionyl-tRNA (Met) + 14 L-Phenylalanyl-tRNA(Phe) + 13 L-Prolyl-tRNA(Pro) + 28 L-Seryl-tRNA(Ser) + 13 L-Threonyl-tRNA(Thr) + 6 L-Tryptophanyl-tRNA(Trp) + 25 L-Valyl-tRNA(Val) + 30 L-Aspartyl-tRNA(Asp) + 26 L-Glutamyl-tRNA(Glu) -> 1506 H+ + 1506 Phosphate + 753 ADP + 753 GDP + 8 tRNA(Tyr) + 28 tRNA(Ala) + 16 tRNA(Arg) + 16 tRNA(Asn) + 5 tRNA(Cys) + 9 tRNA(Gln) + 31 tRNA(Gly) + 6 tRNA(His) + 27 tRNA(Ile) + 31 tRNA(Leu) + 26 tRNA(Lys) + 18 tRNA(Met) + 14 tRNA(Phe) + 13 tRNA(Pro) + 28 tRNA(Ser) + 13 tRNA(Thr) + 6 tRNA(Trp) + 25 tRNA(Val) + 30 tRNA(Asp) + 26 tRNA (Glu) + PAS_chr1-3_0211_peptide | cytoplasm | - | - | -
r_PAS_chr1-3_0212_peptide_translation | 1962 H2O + 981 ATP + 981 GTP + 19 L-Tyrosyl-tRNA(Tyr) + 28 L-Alanyl-tRNA(Ala) + 21 L-Arginyl-tRNA(Arg) + 18 L-Asparaginyl-tRNA(Asn) + 6 L-Cysteinyl-tRNA(Cys) + 21 L-Glutaminyl-tRNA(Gln) + 22 Glycyl-tRNA(Gly) + 17 L-Histidyl-tRNA(His) + 31 L-Isoleucyl-tRNA(Ile) + 47 L-Leucyl-tRNA(Leu) + 28 L-Lysine-tRNA (Lys) + 14 L-Methionyl-tRNA (Met) + 23 L-Phenylalanyl-tRNA(Phe) + 27 L-Prolyl-tRNA(Pro) + 29 L-Seryl-tRNA(Ser) + 36 L-Threonyl-tRNA(Thr) + 9 L-Tryptophanyl-tRNA(Trp) + 41 L-Valyl-tRNA(Val) + 28 L-Aspartyl-tRNA(Asp) + 25 L-Glutamyl-tRNA(Glu) -> 1962 H+ + 1962 Phosphate + 981 ADP + 981 GDP + 19 tRNA(Tyr) + 28 tRNA(Ala) + 21 tRNA(Arg) + 18 tRNA(Asn) + 6 tRNA(Cys) + 21 tRNA(Gln) + 22 tRNA(Gly) + 17 tRNA(His) + 31 tRNA(Ile) + 47 tRNA(Leu) + 28 tRNA(Lys) + 14 tRNA(Met) + 23 tRNA(Phe) + 27 tRNA(Pro) + 29 tRNA(Ser) + 36 tRNA(Thr) + 9 tRNA(Trp) + 41 tRNA(Val) + 28 tRNA(Asp) + 25 tRNA (Glu) + PAS_chr1-3_0212_peptide | cytoplasm | - | - | -
r_PAS_chr1-3_0218_peptide_translation | 1466 H2O + 733 ATP + 733 GTP + 17 L-Tyrosyl-tRNA(Tyr) + 19 L-Alanyl-tRNA(Ala) + 17 L-Arginyl-tRNA(Arg) + 17 L-Asparaginyl-tRNA(Asn) + 4 L-Cysteinyl-tRNA(Cys) + 9 L-Glutaminyl-tRNA(Gln) + 15 Glycyl-tRNA(Gly) + 9 L-Histidyl-tRNA(His) + 39 L-Isoleucyl-tRNA(Ile) + 34 L-Leucyl-tRNA(Leu) + 26 L-Lysine-tRNA (Lys) + 10 L-Methionyl-tRNA (Met) + 19 L-Phenylalanyl-tRNA(Phe) + 18 L-Prolyl-tRNA(Pro) + 29 L-Seryl-tRNA(Ser) + 15 L-Threonyl-tRNA(Thr) + 8 L-Tryptophanyl-tRNA(Trp) + 18 L-Valyl-tRNA(Val) + 28 L-Aspartyl-tRNA(Asp) + 15 L-Glutamyl-tRNA(Glu) -> 1466 H+ + 1466 Phosphate + 733 ADP + 733 GDP + 17 tRNA(Tyr) + 19 tRNA(Ala) + 17 tRNA(Arg) + 17 tRNA(Asn) + 4 tRNA(Cys) + 9 tRNA(Gln) + 15 tRNA(Gly) + 9 tRNA(His) + 39 tRNA(Ile) + 34 tRNA(Leu) + 26 tRNA(Lys) + 10 tRNA(Met) + 19 tRNA(Phe) + 18 tRNA(Pro) + 29 tRNA(Ser) + 15 tRNA(Thr) + 8 tRNA(Trp) + 18 tRNA(Val) + 28 tRNA(Asp) + 15 tRNA (Glu) + PAS_chr1-3_0218_peptide | cytoplasm | - | - | -
r_PAS_chr1-3_0220_peptide_translation | 1562 H2O + 781 ATP + 781 GTP + 22 L-Tyrosyl-tRNA(Tyr) + 22 L-Alanyl-tRNA(Ala) + 14 L-Arginyl-tRNA(Arg) + 25 L-Asparaginyl-tRNA(Asn) + 8 L-Cysteinyl-tRNA(Cys) + 11 L-Glutaminyl-tRNA(Gln) + 19 Glycyl-tRNA(Gly) + 9 L-Histidyl-tRNA(His) + 26 L-Isoleucyl-tRNA(Ile) + 40 L-Leucyl-tRNA(Leu) + 32 L-Lysine-tRNA (Lys) + 10 L-Methionyl-tRNA (Met) + 11 L-Phenylalanyl-tRNA(Phe) + 20 L-Prolyl-tRNA(Pro) + 29 L-Seryl-tRNA(Ser) + 21 L-Threonyl-tRNA(Thr) + L-Tryptophanyl-tRNA(Trp) + 26 L-Valyl-tRNA(Val) + 21 L-Aspartyl-tRNA(Asp) + 23 L-Glutamyl-tRNA(Glu) -> 1562 H+ + 1562 Phosphate + 781 ADP + 781 GDP + 22 tRNA(Tyr) + 22 tRNA(Ala) + 14 tRNA(Arg) + 25 tRNA(Asn) + 8 tRNA(Cys) + 11 tRNA(Gln) + 19 tRNA(Gly) + 9 tRNA(His) + 26 tRNA(Ile) + 40 tRNA(Leu) + 32 tRNA(Lys) + 10 tRNA(Met) + 11 tRNA(Phe) + 20 tRNA(Pro) + 29 tRNA(Ser) + 21 tRNA(Thr) + tRNA(Trp) + 26 tRNA(Val) + 21 tRNA(Asp) + 23 tRNA (Glu) + PAS_chr1-3_0220_peptide | cytoplasm | - | - | -
r_PAS_chr1-3_0225_peptide_translation | 6930 H2O + 3465 ATP + 3465 GTP + 87 L-Tyrosyl-tRNA(Tyr) + 81 L-Alanyl-tRNA(Ala) + 85 L-Arginyl-tRNA(Arg) + 80 L-Asparaginyl-tRNA(Asn) + 29 L-Cysteinyl-tRNA(Cys) + 65 L-Glutaminyl-tRNA(Gln) + 85 Glycyl-tRNA(Gly) + 39 L-Histidyl-tRNA(His) + 150 L-Isoleucyl-tRNA(Ile) + 203 L-Leucyl-tRNA(Leu) + 77 L-Lysine-tRNA (Lys) + 32 L-Methionyl-tRNA (Met) + 126 L-Phenylalanyl-tRNA(Phe) + 70 L-Prolyl-tRNA(Pro) + 134 L-Seryl-tRNA(Ser) + 94 L-Threonyl-tRNA(Thr) + 36 L-Tryptophanyl-tRNA(Trp) + 104 L-Valyl-tRNA(Val) + 68 L-Aspartyl-tRNA(Asp) + 87 L-Glutamyl-tRNA(Glu) -> 6930 H+ + 6930 Phosphate + 3465 ADP + 3465 GDP + 87 tRNA(Tyr) + 81 tRNA(Ala) + 85 tRNA(Arg) + 80 tRNA(Asn) + 29 tRNA(Cys) + 65 tRNA(Gln) + 85 tRNA(Gly) + 39 tRNA(His) + 150 tRNA(Ile) + 203 tRNA(Leu) + 77 tRNA(Lys) + 32 tRNA(Met) + 126 tRNA(Phe) + 70 tRNA(Pro) + 134 tRNA(Ser) + 94 tRNA(Thr) + 36 tRNA(Trp) + 104 tRNA(Val) + 68 tRNA(Asp) + 87 tRNA (Glu) + PAS_chr1-3_0225_peptide | cytoplasm | - | - | -
r_PAS_chr1-3_0226_peptide_translation | 2158 H2O + 1079 ATP + 1079 GTP + 27 L-Tyrosyl-tRNA(Tyr) + 47 L-Alanyl-tRNA(Ala) + 7 L-Arginyl-tRNA(Arg) + 26 L-Asparaginyl-tRNA(Asn) + 16 L-Cysteinyl-tRNA(Cys) + 13 L-Glutaminyl-tRNA(Gln) + 43 Glycyl-tRNA(Gly) + L-Histidyl-tRNA(His) + 25 L-Isoleucyl-tRNA(Ile) + 34 L-Leucyl-tRNA(Leu) + 21 L-Lysine-tRNA (Lys) + 14 L-Methionyl-tRNA (Met) + 23 L-Phenylalanyl-tRNA(Phe) + 14 L-Prolyl-tRNA(Pro) + 77 L-Seryl-tRNA(Ser) + 38 L-Threonyl-tRNA(Thr) + 5 L-Tryptophanyl-tRNA(Trp) + 35 L-Valyl-tRNA(Val) + 45 L-Aspartyl-tRNA(Asp) + 28 L-Glutamyl-tRNA(Glu) -> 2158 H+ + 2158 Phosphate + 1079 ADP + 1079 GDP + 27 tRNA(Tyr) + 47 tRNA(Ala) + 7 tRNA(Arg) + 26 tRNA(Asn) + 16 tRNA(Cys) + 13 tRNA(Gln) + 43 tRNA(Gly) + tRNA(His) + 25 tRNA(Ile) + 34 tRNA(Leu) + 21 tRNA(Lys) + 14 tRNA(Met) + 23 tRNA(Phe) + 14 tRNA(Pro) + 77 tRNA(Ser) + 38 tRNA(Thr) + 5 tRNA(Trp) + 35 tRNA(Val) + 45 tRNA(Asp) + 28 tRNA (Glu) + PAS_chr1-3_0226_peptide | cytoplasm | - | - | -
r_PAS_chr1-3_0235_peptide_translation | 1526 H2O + 763 ATP + 763 GTP + 22 L-Tyrosyl-tRNA(Tyr) + 13 L-Alanyl-tRNA(Ala) + 21 L-Arginyl-tRNA(Arg) + 24 L-Asparaginyl-tRNA(Asn) + 5 L-Cysteinyl-tRNA(Cys) + 11 L-Glutaminyl-tRNA(Gln) + 15 Glycyl-tRNA(Gly) + 9 L-Histidyl-tRNA(His) + 25 L-Isoleucyl-tRNA(Ile) + 41 L-Leucyl-tRNA(Leu) + 19 L-Lysine-tRNA (Lys) + 6 L-Methionyl-tRNA (Met) + 20 L-Phenylalanyl-tRNA(Phe) + 15 L-Prolyl-tRNA(Pro) + 33 L-Seryl-tRNA(Ser) + 28 L-Threonyl-tRNA(Thr) + L-Tryptophanyl-tRNA(Trp) + 28 L-Valyl-tRNA(Val) + 22 L-Aspartyl-tRNA(Asp) + 23 L-Glutamyl-tRNA(Glu) -> 1526 H+ + 1526 Phosphate + 763 ADP + 763 GDP + 22 tRNA(Tyr) + 13 tRNA(Ala) + 21 tRNA(Arg) + 24 tRNA(Asn) + 5 tRNA(Cys) + 11 tRNA(Gln) + 15 tRNA(Gly) + 9 tRNA(His) + 25 tRNA(Ile) + 41 tRNA(Leu) + 19 tRNA(Lys) + 6 tRNA(Met) + 20 tRNA(Phe) + 15 tRNA(Pro) + 33 tRNA(Ser) + 28 tRNA(Thr) + tRNA(Trp) + 28 tRNA(Val) + 22 tRNA(Asp) + 23 tRNA (Glu) + PAS_chr1-3_0235_peptide | cytoplasm | - | - | -
r_PAS_chr1-3_0238_peptide_translation | 1970 H2O + 985 ATP + 985 GTP + 30 L-Tyrosyl-tRNA(Tyr) + 14 L-Alanyl-tRNA(Ala) + 19 L-Arginyl-tRNA(Arg) + 36 L-Asparaginyl-tRNA(Asn) + 5 L-Cysteinyl-tRNA(Cys) + 19 L-Glutaminyl-tRNA(Gln) + 19 Glycyl-tRNA(Gly) + 12 L-Histidyl-tRNA(His) + 24 L-Isoleucyl-tRNA(Ile) + 62 L-Leucyl-tRNA(Leu) + 40 L-Lysine-tRNA (Lys) + 9 L-Methionyl-tRNA (Met) + 22 L-Phenylalanyl-tRNA(Phe) + 23 L-Prolyl-tRNA(Pro) + 41 L-Seryl-tRNA(Ser) + 37 L-Threonyl-tRNA(Thr) + 7 L-Tryptophanyl-tRNA(Trp) + 25 L-Valyl-tRNA(Val) + 30 L-Aspartyl-tRNA(Asp) + 18 L-Glutamyl-tRNA(Glu) -> 1970 H+ + 1970 Phosphate + 985 ADP + 985 GDP + 30 tRNA(Tyr) + 14 tRNA(Ala) + 19 tRNA(Arg) + 36 tRNA(Asn) + 5 tRNA(Cys) + 19 tRNA(Gln) + 19 tRNA(Gly) + 12 tRNA(His) + 24 tRNA(Ile) + 62 tRNA(Leu) + 40 tRNA(Lys) + 9 tRNA(Met) + 22 tRNA(Phe) + 23 tRNA(Pro) + 41 tRNA(Ser) + 37 tRNA(Thr) + 7 tRNA(Trp) + 25 tRNA(Val) + 30 tRNA(Asp) + 18 tRNA (Glu) + PAS_chr1-3_0238_peptide | cytoplasm | - | - | -
r_PAS_chr1-3_0239_peptide_translation | 2194 H2O + 1097 ATP + 1097 GTP + 27 L-Tyrosyl-tRNA(Tyr) + 22 L-Alanyl-tRNA(Ala) + 30 L-Arginyl-tRNA(Arg) + 22 L-Asparaginyl-tRNA(Asn) + 11 L-Cysteinyl-tRNA(Cys) + 14 L-Glutaminyl-tRNA(Gln) + 39 Glycyl-tRNA(Gly) + 20 L-Histidyl-tRNA(His) + 39 L-Isoleucyl-tRNA(Ile) + 44 L-Leucyl-tRNA(Leu) + 44 L-Lysine-tRNA (Lys) + 15 L-Methionyl-tRNA (Met) + 17 L-Phenylalanyl-tRNA(Phe) + 24 L-Prolyl-tRNA(Pro) + 32 L-Seryl-tRNA(Ser) + 32 L-Threonyl-tRNA(Thr) + 6 L-Tryptophanyl-tRNA(Trp) + 35 L-Valyl-tRNA(Val) + 29 L-Aspartyl-tRNA(Asp) + 46 L-Glutamyl-tRNA(Glu) -> 2194 H+ + 2194 Phosphate + 1097 ADP + 1097 GDP + 27 tRNA(Tyr) + 22 tRNA(Ala) + 30 tRNA(Arg) + 22 tRNA(Asn) + 11 tRNA(Cys) + 14 tRNA(Gln) + 39 tRNA(Gly) + 20 tRNA(His) + 39 tRNA(Ile) + 44 tRNA(Leu) + 44 tRNA(Lys) + 15 tRNA(Met) + 17 tRNA(Phe) + 24 tRNA(Pro) + 32 tRNA(Ser) + 32 tRNA(Thr) + 6 tRNA(Trp) + 35 tRNA(Val) + 29 tRNA(Asp) + 46 tRNA (Glu) + PAS_chr1-3_0239_peptide | cytoplasm | - | - | -
r_PAS_chr1-3_0240_peptide_translation | 1062 H2O + 531 ATP + 531 GTP + 19 L-Tyrosyl-tRNA(Tyr) + 7 L-Alanyl-tRNA(Ala) + 11 L-Arginyl-tRNA(Arg) + 17 L-Asparaginyl-tRNA(Asn) + 5 L-Cysteinyl-tRNA(Cys) + 14 L-Glutaminyl-tRNA(Gln) + 9 Glycyl-tRNA(Gly) + 7 L-Histidyl-tRNA(His) + 19 L-Isoleucyl-tRNA(Ile) + 34 L-Leucyl-tRNA(Leu) + 19 L-Lysine-tRNA (Lys) + 7 L-Methionyl-tRNA (Met) + 8 L-Phenylalanyl-tRNA(Phe) + 10 L-Prolyl-tRNA(Pro) + 20 L-Seryl-tRNA(Ser) + 11 L-Threonyl-tRNA(Thr) + 3 L-Tryptophanyl-tRNA(Trp) + 9 L-Valyl-tRNA(Val) + 21 L-Aspartyl-tRNA(Asp) + 15 L-Glutamyl-tRNA(Glu) -> 1062 H+ + 1062 Phosphate + 531 ADP + 531 GDP + 19 tRNA(Tyr) + 7 tRNA(Ala) + 11 tRNA(Arg) + 17 tRNA(Asn) + 5 tRNA(Cys) + 14 tRNA(Gln) + 9 tRNA(Gly) + 7 tRNA(His) + 19 tRNA(Ile) + 34 tRNA(Leu) + 19 tRNA(Lys) + 7 tRNA(Met) + 8 tRNA(Phe) + 10 tRNA(Pro) + 20 tRNA(Ser) + 11 tRNA(Thr) + 3 tRNA(Trp) + 9 tRNA(Val) + 21 tRNA(Asp) + 15 tRNA (Glu) + PAS_chr1-3_0240_peptide | cytoplasm | - | - | -
r_PAS_chr1-3_0244_peptide_translation | 1950 H2O + 975 ATP + 975 GTP + 18 L-Tyrosyl-tRNA(Tyr) + 31 L-Alanyl-tRNA(Ala) + 30 L-Arginyl-tRNA(Arg) + 16 L-Asparaginyl-tRNA(Asn) + 5 L-Cysteinyl-tRNA(Cys) + 13 L-Glutaminyl-tRNA(Gln) + 38 Glycyl-tRNA(Gly) + 4 L-Histidyl-tRNA(His) + 31 L-Isoleucyl-tRNA(Ile) + 43 L-Leucyl-tRNA(Leu) + 40 L-Lysine-tRNA (Lys) + 14 L-Methionyl-tRNA (Met) + 20 L-Phenylalanyl-tRNA(Phe) + 12 L-Prolyl-tRNA(Pro) + 33 L-Seryl-tRNA(Ser) + 21 L-Threonyl-tRNA(Thr) + 3 L-Tryptophanyl-tRNA(Trp) + 43 L-Valyl-tRNA(Val) + 38 L-Aspartyl-tRNA(Asp) + 34 L-Glutamyl-tRNA(Glu) -> 1950 H+ + 1950 Phosphate + 975 ADP + 975 GDP + 18 tRNA(Tyr) + 31 tRNA(Ala) + 30 tRNA(Arg) + 16 tRNA(Asn) + 5 tRNA(Cys) + 13 tRNA(Gln) + 38 tRNA(Gly) + 4 tRNA(His) + 31 tRNA(Ile) + 43 tRNA(Leu) + 40 tRNA(Lys) + 14 tRNA(Met) + 20 tRNA(Phe) + 12 tRNA(Pro) + 33 tRNA(Ser) + 21 tRNA(Thr) + 3 tRNA(Trp) + 43 tRNA(Val) + 38 tRNA(Asp) + 34 tRNA (Glu) + PAS_chr1-3_0244_peptide | cytoplasm | - | - | -
r_PAS_chr1-3_0248_peptide_translation | 1006 H2O + 503 ATP + 503 GTP + 6 L-Tyrosyl-tRNA(Tyr) + 15 L-Alanyl-tRNA(Ala) + 7 L-Arginyl-tRNA(Arg) + 5 L-Asparaginyl-tRNA(Asn) + 2 L-Cysteinyl-tRNA(Cys) + 11 L-Glutaminyl-tRNA(Gln) + 19 Glycyl-tRNA(Gly) + 2 L-Histidyl-tRNA(His) + 24 L-Isoleucyl-tRNA(Ile) + 30 L-Leucyl-tRNA(Leu) + 18 L-Lysine-tRNA (Lys) + 2 L-Methionyl-tRNA (Met) + 14 L-Phenylalanyl-tRNA(Phe) + 10 L-Prolyl-tRNA(Pro) + 28 L-Seryl-tRNA(Ser) + 14 L-Threonyl-tRNA(Thr) + 2 L-Tryptophanyl-tRNA(Trp) + 20 L-Valyl-tRNA(Val) + 8 L-Aspartyl-tRNA(Asp) + 14 L-Glutamyl-tRNA(Glu) -> 1006 H+ + 1006 Phosphate + 503 ADP + 503 GDP + 6 tRNA(Tyr) + 15 tRNA(Ala) + 7 tRNA(Arg) + 5 tRNA(Asn) + 2 tRNA(Cys) + 11 tRNA(Gln) + 19 tRNA(Gly) + 2 tRNA(His) + 24 tRNA(Ile) + 30 tRNA(Leu) + 18 tRNA(Lys) + 2 tRNA(Met) + 14 tRNA(Phe) + 10 tRNA(Pro) + 28 tRNA(Ser) + 14 tRNA(Thr) + 2 tRNA(Trp) + 20 tRNA(Val) + 8 tRNA(Asp) + 14 tRNA (Glu) + PAS_chr1-3_0248_peptide | cytoplasm | - | - | -
r_PAS_chr1-3_0250_peptide_translation | 1426 H2O + 713 ATP + 713 GTP + 17 L-Tyrosyl-tRNA(Tyr) + 30 L-Alanyl-tRNA(Ala) + 28 L-Arginyl-tRNA(Arg) + 10 L-Asparaginyl-tRNA(Asn) + L-Cysteinyl-tRNA(Cys) + 15 L-Glutaminyl-tRNA(Gln) + 30 Glycyl-tRNA(Gly) + 7 L-Histidyl-tRNA(His) + 22 L-Isoleucyl-tRNA(Ile) + 35 L-Leucyl-tRNA(Leu) + 17 L-Lysine-tRNA (Lys) + 7 L-Methionyl-tRNA (Met) + 26 L-Phenylalanyl-tRNA(Phe) + 15 L-Prolyl-tRNA(Pro) + 22 L-Seryl-tRNA(Ser) + 17 L-Threonyl-tRNA(Thr) + L-Tryptophanyl-tRNA(Trp) + 29 L-Valyl-tRNA(Val) + 11 L-Aspartyl-tRNA(Asp) + 16 L-Glutamyl-tRNA(Glu) -> 1426 H+ + 1426 Phosphate + 713 ADP + 713 GDP + 17 tRNA(Tyr) + 30 tRNA(Ala) + 28 tRNA(Arg) + 10 tRNA(Asn) + tRNA(Cys) + 15 tRNA(Gln) + 30 tRNA(Gly) + 7 tRNA(His) + 22 tRNA(Ile) + 35 tRNA(Leu) + 17 tRNA(Lys) + 7 tRNA(Met) + 26 tRNA(Phe) + 15 tRNA(Pro) + 22 tRNA(Ser) + 17 tRNA(Thr) + tRNA(Trp) + 29 tRNA(Val) + 11 tRNA(Asp) + 16 tRNA (Glu) + PAS_chr1-3_0250_peptide | cytoplasm | - | - | -
r_PAS_chr1-3_0251_peptide_translation | 1622 H2O + 811 ATP + 811 GTP + 20 L-Tyrosyl-tRNA(Tyr) + 24 L-Alanyl-tRNA(Ala) + 22 L-Arginyl-tRNA(Arg) + 15 L-Asparaginyl-tRNA(Asn) + 2 L-Cysteinyl-tRNA(Cys) + 14 L-Glutaminyl-tRNA(Gln) + 28 Glycyl-tRNA(Gly) + 14 L-Histidyl-tRNA(His) + 23 L-Isoleucyl-tRNA(Ile) + 42 L-Leucyl-tRNA(Leu) + 18 L-Lysine-tRNA (Lys) + 9 L-Methionyl-tRNA (Met) + 19 L-Phenylalanyl-tRNA(Phe) + 28 L-Prolyl-tRNA(Pro) + 29 L-Seryl-tRNA(Ser) + 18 L-Threonyl-tRNA(Thr) + 11 L-Tryptophanyl-tRNA(Trp) + 19 L-Valyl-tRNA(Val) + 27 L-Aspartyl-tRNA(Asp) + 23 L-Glutamyl-tRNA(Glu) -> 1622 H+ + 1622 Phosphate + 811 ADP + 811 GDP + 20 tRNA(Tyr) + 24 tRNA(Ala) + 22 tRNA(Arg) + 15 tRNA(Asn) + 2 tRNA(Cys) + 14 tRNA(Gln) + 28 tRNA(Gly) + 14 tRNA(His) + 23 tRNA(Ile) + 42 tRNA(Leu) + 18 tRNA(Lys) + 9 tRNA(Met) + 19 tRNA(Phe) + 28 tRNA(Pro) + 29 tRNA(Ser) + 18 tRNA(Thr) + 11 tRNA(Trp) + 19 tRNA(Val) + 27 tRNA(Asp) + 23 tRNA (Glu) + PAS_chr1-3_0251_peptide | cytoplasm | - | - | -
r_PAS_chr1-3_0269_peptide_translation | 1898 H2O + 949 ATP + 949 GTP + 21 L-Tyrosyl-tRNA(Tyr) + 31 L-Alanyl-tRNA(Ala) + 25 L-Arginyl-tRNA(Arg) + 29 L-Asparaginyl-tRNA(Asn) + 4 L-Cysteinyl-tRNA(Cys) + 19 L-Glutaminyl-tRNA(Gln) + 31 Glycyl-tRNA(Gly) + 11 L-Histidyl-tRNA(His) + 31 L-Isoleucyl-tRNA(Ile) + 47 L-Leucyl-tRNA(Leu) + 36 L-Lysine-tRNA (Lys) + 17 L-Methionyl-tRNA (Met) + 10 L-Phenylalanyl-tRNA(Phe) + 19 L-Prolyl-tRNA(Pro) + 24 L-Seryl-tRNA(Ser) + 26 L-Threonyl-tRNA(Thr) + 2 L-Tryptophanyl-tRNA(Trp) + 39 L-Valyl-tRNA(Val) + 26 L-Aspartyl-tRNA(Asp) + 26 L-Glutamyl-tRNA(Glu) -> 1898 H+ + 1898 Phosphate + 949 ADP + 949 GDP + 21 tRNA(Tyr) + 31 tRNA(Ala) + 25 tRNA(Arg) + 29 tRNA(Asn) + 4 tRNA(Cys) + 19 tRNA(Gln) + 31 tRNA(Gly) + 11 tRNA(His) + 31 tRNA(Ile) + 47 tRNA(Leu) + 36 tRNA(Lys) + 17 tRNA(Met) + 10 tRNA(Phe) + 19 tRNA(Pro) + 24 tRNA(Ser) + 26 tRNA(Thr) + 2 tRNA(Trp) + 39 tRNA(Val) + 26 tRNA(Asp) + 26 tRNA (Glu) + PAS_chr1-3_0269_peptide | cytoplasm | - | - | -
r_PAS_chr1-3_0271_peptide_translation | 1758 H2O + 879 ATP + 879 GTP + 16 L-Tyrosyl-tRNA(Tyr) + 21 L-Alanyl-tRNA(Ala) + 27 L-Arginyl-tRNA(Arg) + 22 L-Asparaginyl-tRNA(Asn) + 8 L-Cysteinyl-tRNA(Cys) + 21 L-Glutaminyl-tRNA(Gln) + 26 Glycyl-tRNA(Gly) + 13 L-Histidyl-tRNA(His) + 30 L-Isoleucyl-tRNA(Ile) + 45 L-Leucyl-tRNA(Leu) + 32 L-Lysine-tRNA (Lys) + 14 L-Methionyl-tRNA (Met) + 18 L-Phenylalanyl-tRNA(Phe) + 25 L-Prolyl-tRNA(Pro) + 26 L-Seryl-tRNA(Ser) + 15 L-Threonyl-tRNA(Thr) + 4 L-Tryptophanyl-tRNA(Trp) + 24 L-Valyl-tRNA(Val) + 25 L-Aspartyl-tRNA(Asp) + 27 L-Glutamyl-tRNA(Glu) -> 1758 H+ + 1758 Phosphate + 879 ADP + 879 GDP + 16 tRNA(Tyr) + 21 tRNA(Ala) + 27 tRNA(Arg) + 22 tRNA(Asn) + 8 tRNA(Cys) + 21 tRNA(Gln) + 26 tRNA(Gly) + 13 tRNA(His) + 30 tRNA(Ile) + 45 tRNA(Leu) + 32 tRNA(Lys) + 14 tRNA(Met) + 18 tRNA(Phe) + 25 tRNA(Pro) + 26 tRNA(Ser) + 15 tRNA(Thr) + 4 tRNA(Trp) + 24 tRNA(Val) + 25 tRNA(Asp) + 27 tRNA (Glu) + PAS_chr1-3_0271_peptide | cytoplasm | - | - | -
r_PAS_chr1-3_0273_peptide_translation | 1554 H2O + 777 ATP + 777 GTP + 8 L-Tyrosyl-tRNA(Tyr) + 29 L-Alanyl-tRNA(Ala) + 22 L-Arginyl-tRNA(Arg) + 15 L-Asparaginyl-tRNA(Asn) + 10 L-Cysteinyl-tRNA(Cys) + 11 L-Glutaminyl-tRNA(Gln) + 36 Glycyl-tRNA(Gly) + 10 L-Histidyl-tRNA(His) + 27 L-Isoleucyl-tRNA(Ile) + 32 L-Leucyl-tRNA(Leu) + 23 L-Lysine-tRNA (Lys) + 8 L-Methionyl-tRNA (Met) + 16 L-Phenylalanyl-tRNA(Phe) + 11 L-Prolyl-tRNA(Pro) + 32 L-Seryl-tRNA(Ser) + 20 L-Threonyl-tRNA(Thr) + 3 L-Tryptophanyl-tRNA(Trp) + 30 L-Valyl-tRNA(Val) + 23 L-Aspartyl-tRNA(Asp) + 22 L-Glutamyl-tRNA(Glu) -> 1554 H+ + 1554 Phosphate + 777 ADP + 777 GDP + 8 tRNA(Tyr) + 29 tRNA(Ala) + 22 tRNA(Arg) + 15 tRNA(Asn) + 10 tRNA(Cys) + 11 tRNA(Gln) + 36 tRNA(Gly) + 10 tRNA(His) + 27 tRNA(Ile) + 32 tRNA(Leu) + 23 tRNA(Lys) + 8 tRNA(Met) + 16 tRNA(Phe) + 11 tRNA(Pro) + 32 tRNA(Ser) + 20 tRNA(Thr) + 3 tRNA(Trp) + 30 tRNA(Val) + 23 tRNA(Asp) + 22 tRNA (Glu) + PAS_chr1-3_0273_peptide | cytoplasm | - | - | -
r_PAS_chr1-4_0003_peptide_translation | 1534 H2O + 767 ATP + 767 GTP + 11 L-Tyrosyl-tRNA(Tyr) + 27 L-Alanyl-tRNA(Ala) + 13 L-Arginyl-tRNA(Arg) + 22 L-Asparaginyl-tRNA(Asn) + 5 L-Cysteinyl-tRNA(Cys) + 15 L-Glutaminyl-tRNA(Gln) + 21 Glycyl-tRNA(Gly) + 5 L-Histidyl-tRNA(His) + 20 L-Isoleucyl-tRNA(Ile) + 38 L-Leucyl-tRNA(Leu) + 21 L-Lysine-tRNA (Lys) + 11 L-Methionyl-tRNA (Met) + 13 L-Phenylalanyl-tRNA(Phe) + 17 L-Prolyl-tRNA(Pro) + 41 L-Seryl-tRNA(Ser) + 26 L-Threonyl-tRNA(Thr) + 5 L-Tryptophanyl-tRNA(Trp) + 29 L-Valyl-tRNA(Val) + 22 L-Aspartyl-tRNA(Asp) + 21 L-Glutamyl-tRNA(Glu) -> 1534 H+ + 1534 Phosphate + 767 ADP + 767 GDP + 11 tRNA(Tyr) + 27 tRNA(Ala) + 13 tRNA(Arg) + 22 tRNA(Asn) + 5 tRNA(Cys) + 15 tRNA(Gln) + 21 tRNA(Gly) + 5 tRNA(His) + 20 tRNA(Ile) + 38 tRNA(Leu) + 21 tRNA(Lys) + 11 tRNA(Met) + 13 tRNA(Phe) + 17 tRNA(Pro) + 41 tRNA(Ser) + 26 tRNA(Thr) + 5 tRNA(Trp) + 29 tRNA(Val) + 22 tRNA(Asp) + 21 tRNA (Glu) + PAS_chr1-4_0003_peptide | cytoplasm | - | - | -
r_PAS_chr1-4_0009_peptide_translation | 1670 H2O + 835 ATP + 835 GTP + 9 L-Tyrosyl-tRNA(Tyr) + 30 L-Alanyl-tRNA(Ala) + 21 L-Arginyl-tRNA(Arg) + 20 L-Asparaginyl-tRNA(Asn) + 7 L-Cysteinyl-tRNA(Cys) + 16 L-Glutaminyl-tRNA(Gln) + 26 Glycyl-tRNA(Gly) + 5 L-Histidyl-tRNA(His) + 31 L-Isoleucyl-tRNA(Ile) + 45 L-Leucyl-tRNA(Leu) + 24 L-Lysine-tRNA (Lys) + 5 L-Methionyl-tRNA (Met) + 21 L-Phenylalanyl-tRNA(Phe) + 17 L-Prolyl-tRNA(Pro) + 26 L-Seryl-tRNA(Ser) + 31 L-Threonyl-tRNA(Thr) + 4 L-Tryptophanyl-tRNA(Trp) + 35 L-Valyl-tRNA(Val) + 17 L-Aspartyl-tRNA(Asp) + 27 L-Glutamyl-tRNA(Glu) -> 1670 H+ + 1670 Phosphate + 835 ADP + 835 GDP + 9 tRNA(Tyr) + 30 tRNA(Ala) + 21 tRNA(Arg) + 20 tRNA(Asn) + 7 tRNA(Cys) + 16 tRNA(Gln) + 26 tRNA(Gly) + 5 tRNA(His) + 31 tRNA(Ile) + 45 tRNA(Leu) + 24 tRNA(Lys) + 5 tRNA(Met) + 21 tRNA(Phe) + 17 tRNA(Pro) + 26 tRNA(Ser) + 31 tRNA(Thr) + 4 tRNA(Trp) + 35 tRNA(Val) + 17 tRNA(Asp) + 27 tRNA (Glu) + PAS_chr1-4_0009_peptide | cytoplasm | - | - | -
r_PAS_chr1-4_0015_peptide_translation | 4158 H2O + 2079 ATP + 2079 GTP + 17 L-Tyrosyl-tRNA(Tyr) + 60 L-Alanyl-tRNA(Ala) + 54 L-Arginyl-tRNA(Arg) + 46 L-Asparaginyl-tRNA(Asn) + 13 L-Cysteinyl-tRNA(Cys) + 44 L-Glutaminyl-tRNA(Gln) + 64 Glycyl-tRNA(Gly) + 19 L-Histidyl-tRNA(His) + 72 L-Isoleucyl-tRNA(Ile) + 104 L-Leucyl-tRNA(Leu) + 67 L-Lysine-tRNA (Lys) + 25 L-Methionyl-tRNA (Met) + 42 L-Phenylalanyl-tRNA(Phe) + 39 L-Prolyl-tRNA(Pro) + 91 L-Seryl-tRNA(Ser) + 51 L-Threonyl-tRNA(Thr) + 9 L-Tryptophanyl-tRNA(Trp) + 83 L-Valyl-tRNA(Val) + 57 L-Aspartyl-tRNA(Asp) + 82 L-Glutamyl-tRNA(Glu) -> 4158 H+ + 4158 Phosphate + 2079 ADP + 2079 GDP + 17 tRNA(Tyr) + 60 tRNA(Ala) + 54 tRNA(Arg) + 46 tRNA(Asn) + 13 tRNA(Cys) + 44 tRNA(Gln) + 64 tRNA(Gly) + 19 tRNA(His) + 72 tRNA(Ile) + 104 tRNA(Leu) + 67 tRNA(Lys) + 25 tRNA(Met) + 42 tRNA(Phe) + 39 tRNA(Pro) + 91 tRNA(Ser) + 51 tRNA(Thr) + 9 tRNA(Trp) + 83 tRNA(Val) + 57 tRNA(Asp) + 82 tRNA (Glu) + PAS_chr1-4_0015_peptide | cytoplasm | - | - | -
r_PAS_chr1-4_0017_peptide_translation | 2390 H2O + 1195 ATP + 1195 GTP + 30 L-Tyrosyl-tRNA(Tyr) + 24 L-Alanyl-tRNA(Ala) + 28 L-Arginyl-tRNA(Arg) + 31 L-Asparaginyl-tRNA(Asn) + 6 L-Cysteinyl-tRNA(Cys) + 21 L-Glutaminyl-tRNA(Gln) + 33 Glycyl-tRNA(Gly) + 16 L-Histidyl-tRNA(His) + 37 L-Isoleucyl-tRNA(Ile) + 50 L-Leucyl-tRNA(Leu) + 27 L-Lysine-tRNA (Lys) + 15 L-Methionyl-tRNA (Met) + 33 L-Phenylalanyl-tRNA(Phe) + 33 L-Prolyl-tRNA(Pro) + 47 L-Seryl-tRNA(Ser) + 30 L-Threonyl-tRNA(Thr) + 12 L-Tryptophanyl-tRNA(Trp) + 41 L-Valyl-tRNA(Val) + 47 L-Aspartyl-tRNA(Asp) + 36 L-Glutamyl-tRNA(Glu) -> 2390 H+ + 2390 Phosphate + 1195 ADP + 1195 GDP + 30 tRNA(Tyr) + 24 tRNA(Ala) + 28 tRNA(Arg) + 31 tRNA(Asn) + 6 tRNA(Cys) + 21 tRNA(Gln) + 33 tRNA(Gly) + 16 tRNA(His) + 37 tRNA(Ile) + 50 tRNA(Leu) + 27 tRNA(Lys) + 15 tRNA(Met) + 33 tRNA(Phe) + 33 tRNA(Pro) + 47 tRNA(Ser) + 30 tRNA(Thr) + 12 tRNA(Trp) + 41 tRNA(Val) + 47 tRNA(Asp) + 36 tRNA (Glu) + PAS_chr1-4_0017_peptide | cytoplasm | - | - | -
r_PAS_chr1-4_0019_peptide_translation | 2194 H2O + 1097 ATP + 1097 GTP + 25 L-Tyrosyl-tRNA(Tyr) + 25 L-Alanyl-tRNA(Ala) + 38 L-Arginyl-tRNA(Arg) + 28 L-Asparaginyl-tRNA(Asn) + 3 L-Cysteinyl-tRNA(Cys) + 24 L-Glutaminyl-tRNA(Gln) + 32 Glycyl-tRNA(Gly) + 12 L-Histidyl-tRNA(His) + 36 L-Isoleucyl-tRNA(Ile) + 45 L-Leucyl-tRNA(Leu) + 39 L-Lysine-tRNA (Lys) + 10 L-Methionyl-tRNA (Met) + 31 L-Phenylalanyl-tRNA(Phe) + 28 L-Prolyl-tRNA(Pro) + 60 L-Seryl-tRNA(Ser) + 23 L-Threonyl-tRNA(Thr) + 6 L-Tryptophanyl-tRNA(Trp) + 35 L-Valyl-tRNA(Val) + 21 L-Aspartyl-tRNA(Asp) + 27 L-Glutamyl-tRNA(Glu) -> 2194 H+ + 2194 Phosphate + 1097 ADP + 1097 GDP + 25 tRNA(Tyr) + 25 tRNA(Ala) + 38 tRNA(Arg) + 28 tRNA(Asn) + 3 tRNA(Cys) + 24 tRNA(Gln) + 32 tRNA(Gly) + 12 tRNA(His) + 36 tRNA(Ile) + 45 tRNA(Leu) + 39 tRNA(Lys) + 10 tRNA(Met) + 31 tRNA(Phe) + 28 tRNA(Pro) + 60 tRNA(Ser) + 23 tRNA(Thr) + 6 tRNA(Trp) + 35 tRNA(Val) + 21 tRNA(Asp) + 27 tRNA (Glu) + PAS_chr1-4_0019_peptide | cytoplasm | - | - | -
r_PAS_chr1-4_0039_peptide_translation | 450 H2O + 225 ATP + 225 GTP + 4 L-Tyrosyl-tRNA(Tyr) + 9 L-Alanyl-tRNA(Ala) + 10 L-Arginyl-tRNA(Arg) + 6 L-Asparaginyl-tRNA(Asn) + L-Cysteinyl-tRNA(Cys) + 2 Glycyl-tRNA(Gly) + 3 L-Histidyl-tRNA(His) + 10 L-Isoleucyl-tRNA(Ile) + 5 L-Leucyl-tRNA(Leu) + 10 L-Lysine-tRNA (Lys) + 2 L-Methionyl-tRNA (Met) + 5 L-Phenylalanyl-tRNA(Phe) + 10 L-Prolyl-tRNA(Pro) + 9 L-Seryl-tRNA(Ser) + 3 L-Threonyl-tRNA(Thr) + L-Tryptophanyl-tRNA(Trp) + 7 L-Valyl-tRNA(Val) + 6 L-Aspartyl-tRNA(Asp) + 9 L-Glutamyl-tRNA(Glu) -> 450 H+ + 450 Phosphate + 225 ADP + 225 GDP + 4 tRNA(Tyr) + 9 tRNA(Ala) + 10 tRNA(Arg) + 6 tRNA(Asn) + tRNA(Cys) + 2 tRNA(Gly) + 3 tRNA(His) + 10 tRNA(Ile) + 5 tRNA(Leu) + 10 tRNA(Lys) + 2 tRNA(Met) + 5 tRNA(Phe) + 10 tRNA(Pro) + 9 tRNA(Ser) + 3 tRNA(Thr) + tRNA(Trp) + 7 tRNA(Val) + 6 tRNA(Asp) + 9 tRNA (Glu) + PAS_chr1-4_0039_peptide | cytoplasm | - | - | -
r_PAS_chr1-4_0042_peptide_translation | 1198 H2O + 599 ATP + 599 GTP + 8 L-Tyrosyl-tRNA(Tyr) + 11 L-Alanyl-tRNA(Ala) + 9 L-Arginyl-tRNA(Arg) + 19 L-Asparaginyl-tRNA(Asn) + 2 L-Cysteinyl-tRNA(Cys) + 15 L-Glutaminyl-tRNA(Gln) + 18 Glycyl-tRNA(Gly) + 7 L-Histidyl-tRNA(His) + 23 L-Isoleucyl-tRNA(Ile) + 21 L-Leucyl-tRNA(Leu) + 19 L-Lysine-tRNA (Lys) + 3 L-Methionyl-tRNA (Met) + 14 L-Phenylalanyl-tRNA(Phe) + 16 L-Prolyl-tRNA(Pro) + 18 L-Seryl-tRNA(Ser) + 18 L-Threonyl-tRNA(Thr) + 9 L-Tryptophanyl-tRNA(Trp) + 28 L-Valyl-tRNA(Val) + 20 L-Aspartyl-tRNA(Asp) + 21 L-Glutamyl-tRNA(Glu) -> 1198 H+ + 1198 Phosphate + 599 ADP + 599 GDP + 8 tRNA(Tyr) + 11 tRNA(Ala) + 9 tRNA(Arg) + 19 tRNA(Asn) + 2 tRNA(Cys) + 15 tRNA(Gln) + 18 tRNA(Gly) + 7 tRNA(His) + 23 tRNA(Ile) + 21 tRNA(Leu) + 19 tRNA(Lys) + 3 tRNA(Met) + 14 tRNA(Phe) + 16 tRNA(Pro) + 18 tRNA(Ser) + 18 tRNA(Thr) + 9 tRNA(Trp) + 28 tRNA(Val) + 20 tRNA(Asp) + 21 tRNA (Glu) + PAS_chr1-4_0042_peptide | cytoplasm | - | - | -
r_PAS_chr1-4_0047_peptide_translation | 3770 H2O + 1885 ATP + 1885 GTP + 22 L-Tyrosyl-tRNA(Tyr) + 69 L-Alanyl-tRNA(Ala) + 59 L-Arginyl-tRNA(Arg) + 43 L-Asparaginyl-tRNA(Asn) + 16 L-Cysteinyl-tRNA(Cys) + 36 L-Glutaminyl-tRNA(Gln) + 72 Glycyl-tRNA(Gly) + 18 L-Histidyl-tRNA(His) + 76 L-Isoleucyl-tRNA(Ile) + 74 L-Leucyl-tRNA(Leu) + 44 L-Lysine-tRNA (Lys) + 20 L-Methionyl-tRNA (Met) + 40 L-Phenylalanyl-tRNA(Phe) + 35 L-Prolyl-tRNA(Pro) + 91 L-Seryl-tRNA(Ser) + 48 L-Threonyl-tRNA(Thr) + 10 L-Tryptophanyl-tRNA(Trp) + 61 L-Valyl-tRNA(Val) + 53 L-Aspartyl-tRNA(Asp) + 55 L-Glutamyl-tRNA(Glu) -> 3770 H+ + 3770 Phosphate + 1885 ADP + 1885 GDP + 22 tRNA(Tyr) + 69 tRNA(Ala) + 59 tRNA(Arg) + 43 tRNA(Asn) + 16 tRNA(Cys) + 36 tRNA(Gln) + 72 tRNA(Gly) + 18 tRNA(His) + 76 tRNA(Ile) + 74 tRNA(Leu) + 44 tRNA(Lys) + 20 tRNA(Met) + 40 tRNA(Phe) + 35 tRNA(Pro) + 91 tRNA(Ser) + 48 tRNA(Thr) + 10 tRNA(Trp) + 61 tRNA(Val) + 53 tRNA(Asp) + 55 tRNA (Glu) + PAS_chr1-4_0047_peptide | cytoplasm | - | - | -
r_PAS_chr1-4_0049_peptide_translation | 1454 H2O + 727 ATP + 727 GTP + 8 L-Tyrosyl-tRNA(Tyr) + 30 L-Alanyl-tRNA(Ala) + 9 L-Arginyl-tRNA(Arg) + 22 L-Asparaginyl-tRNA(Asn) + 9 L-Glutaminyl-tRNA(Gln) + 27 Glycyl-tRNA(Gly) + 4 L-Histidyl-tRNA(His) + 27 L-Isoleucyl-tRNA(Ile) + 36 L-Leucyl-tRNA(Leu) + 24 L-Lysine-tRNA (Lys) + 2 L-Methionyl-tRNA (Met) + 21 L-Phenylalanyl-tRNA(Phe) + 18 L-Prolyl-tRNA(Pro) + 40 L-Seryl-tRNA(Ser) + 15 L-Threonyl-tRNA(Thr) + 2 L-Tryptophanyl-tRNA(Trp) + 28 L-Valyl-tRNA(Val) + 22 L-Aspartyl-tRNA(Asp) + 19 L-Glutamyl-tRNA(Glu) -> 1454 H+ + 1454 Phosphate + 727 ADP + 727 GDP + 8 tRNA(Tyr) + 30 tRNA(Ala) + 9 tRNA(Arg) + 22 tRNA(Asn) + 9 tRNA(Gln) + 27 tRNA(Gly) + 4 tRNA(His) + 27 tRNA(Ile) + 36 tRNA(Leu) + 24 tRNA(Lys) + 2 tRNA(Met) + 21 tRNA(Phe) + 18 tRNA(Pro) + 40 tRNA(Ser) + 15 tRNA(Thr) + 2 tRNA(Trp) + 28 tRNA(Val) + 22 tRNA(Asp) + 19 tRNA (Glu) + PAS_chr1-4_0049_peptide | cytoplasm | - | - | -
r_PAS_chr1-4_0050_peptide_translation | 1686 H2O + 843 ATP + 843 GTP + 28 L-Tyrosyl-tRNA(Tyr) + 20 L-Alanyl-tRNA(Ala) + 17 L-Arginyl-tRNA(Arg) + 23 L-Asparaginyl-tRNA(Asn) + 5 L-Cysteinyl-tRNA(Cys) + 16 L-Glutaminyl-tRNA(Gln) + 19 Glycyl-tRNA(Gly) + 11 L-Histidyl-tRNA(His) + 22 L-Isoleucyl-tRNA(Ile) + 26 L-Leucyl-tRNA(Leu) + 32 L-Lysine-tRNA (Lys) + 16 L-Methionyl-tRNA (Met) + 30 L-Phenylalanyl-tRNA(Phe) + 15 L-Prolyl-tRNA(Pro) + 26 L-Seryl-tRNA(Ser) + 26 L-Threonyl-tRNA(Thr) + 13 L-Tryptophanyl-tRNA(Trp) + 21 L-Valyl-tRNA(Val) + 30 L-Aspartyl-tRNA(Asp) + 25 L-Glutamyl-tRNA(Glu) -> 1686 H+ + 1686 Phosphate + 843 ADP + 843 GDP + 28 tRNA(Tyr) + 20 tRNA(Ala) + 17 tRNA(Arg) + 23 tRNA(Asn) + 5 tRNA(Cys) + 16 tRNA(Gln) + 19 tRNA(Gly) + 11 tRNA(His) + 22 tRNA(Ile) + 26 tRNA(Leu) + 32 tRNA(Lys) + 16 tRNA(Met) + 30 tRNA(Phe) + 15 tRNA(Pro) + 26 tRNA(Ser) + 26 tRNA(Thr) + 13 tRNA(Trp) + 21 tRNA(Val) + 30 tRNA(Asp) + 25 tRNA (Glu) + PAS_chr1-4_0050_peptide | cytoplasm | - | - | -
r_PAS_chr1-4_0058_peptide_translation | 2746 H2O + 1373 ATP + 1373 GTP + 35 L-Tyrosyl-tRNA(Tyr) + 34 L-Alanyl-tRNA(Ala) + 30 L-Arginyl-tRNA(Arg) + 26 L-Asparaginyl-tRNA(Asn) + 8 L-Cysteinyl-tRNA(Cys) + 18 L-Glutaminyl-tRNA(Gln) + 56 Glycyl-tRNA(Gly) + 20 L-Histidyl-tRNA(His) + 38 L-Isoleucyl-tRNA(Ile) + 62 L-Leucyl-tRNA(Leu) + 50 L-Lysine-tRNA (Lys) + 17 L-Methionyl-tRNA (Met) + 29 L-Phenylalanyl-tRNA(Phe) + 35 L-Prolyl-tRNA(Pro) + 52 L-Seryl-tRNA(Ser) + 33 L-Threonyl-tRNA(Thr) + 5 L-Tryptophanyl-tRNA(Trp) + 51 L-Valyl-tRNA(Val) + 35 L-Aspartyl-tRNA(Asp) + 52 L-Glutamyl-tRNA(Glu) -> 2746 H+ + 2746 Phosphate + 1373 ADP + 1373 GDP + 35 tRNA(Tyr) + 34 tRNA(Ala) + 30 tRNA(Arg) + 26 tRNA(Asn) + 8 tRNA(Cys) + 18 tRNA(Gln) + 56 tRNA(Gly) + 20 tRNA(His) + 38 tRNA(Ile) + 62 tRNA(Leu) + 50 tRNA(Lys) + 17 tRNA(Met) + 29 tRNA(Phe) + 35 tRNA(Pro) + 52 tRNA(Ser) + 33 tRNA(Thr) + 5 tRNA(Trp) + 51 tRNA(Val) + 35 tRNA(Asp) + 52 tRNA (Glu) + PAS_chr1-4_0058_peptide | cytoplasm | - | - | -
r_PAS_chr1-4_0064_peptide_translation | 2054 H2O + 1027 ATP + 1027 GTP + 21 L-Tyrosyl-tRNA(Tyr) + 21 L-Alanyl-tRNA(Ala) + 19 L-Arginyl-tRNA(Arg) + 20 L-Asparaginyl-tRNA(Asn) + 10 L-Cysteinyl-tRNA(Cys) + 18 L-Glutaminyl-tRNA(Gln) + 30 Glycyl-tRNA(Gly) + 11 L-Histidyl-tRNA(His) + 37 L-Isoleucyl-tRNA(Ile) + 54 L-Leucyl-tRNA(Leu) + 32 L-Lysine-tRNA (Lys) + 9 L-Methionyl-tRNA (Met) + 26 L-Phenylalanyl-tRNA(Phe) + 23 L-Prolyl-tRNA(Pro) + 45 L-Seryl-tRNA(Ser) + 39 L-Threonyl-tRNA(Thr) + 6 L-Tryptophanyl-tRNA(Trp) + 40 L-Valyl-tRNA(Val) + 22 L-Aspartyl-tRNA(Asp) + 30 L-Glutamyl-tRNA(Glu) -> 2054 H+ + 2054 Phosphate + 1027 ADP + 1027 GDP + 21 tRNA(Tyr) + 21 tRNA(Ala) + 19 tRNA(Arg) + 20 tRNA(Asn) + 10 tRNA(Cys) + 18 tRNA(Gln) + 30 tRNA(Gly) + 11 tRNA(His) + 37 tRNA(Ile) + 54 tRNA(Leu) + 32 tRNA(Lys) + 9 tRNA(Met) + 26 tRNA(Phe) + 23 tRNA(Pro) + 45 tRNA(Ser) + 39 tRNA(Thr) + 6 tRNA(Trp) + 40 tRNA(Val) + 22 tRNA(Asp) + 30 tRNA (Glu) + PAS_chr1-4_0064_peptide | cytoplasm | - | - | -
r_PAS_chr1-4_0071_peptide_translation | 898 H2O + 449 ATP + 449 GTP + 9 L-Tyrosyl-tRNA(Tyr) + 15 L-Alanyl-tRNA(Ala) + 7 L-Arginyl-tRNA(Arg) + 15 L-Asparaginyl-tRNA(Asn) + 10 L-Glutaminyl-tRNA(Gln) + 14 Glycyl-tRNA(Gly) + 7 L-Histidyl-tRNA(His) + 11 L-Isoleucyl-tRNA(Ile) + 21 L-Leucyl-tRNA(Leu) + 18 L-Lysine-tRNA (Lys) + 2 L-Methionyl-tRNA (Met) + 9 L-Phenylalanyl-tRNA(Phe) + 9 L-Prolyl-tRNA(Pro) + 22 L-Seryl-tRNA(Ser) + 10 L-Threonyl-tRNA(Thr) + 6 L-Tryptophanyl-tRNA(Trp) + 15 L-Valyl-tRNA(Val) + 8 L-Aspartyl-tRNA(Asp) + 16 L-Glutamyl-tRNA(Glu) -> 898 H+ + 898 Phosphate + 449 ADP + 449 GDP + 9 tRNA(Tyr) + 15 tRNA(Ala) + 7 tRNA(Arg) + 15 tRNA(Asn) + 10 tRNA(Gln) + 14 tRNA(Gly) + 7 tRNA(His) + 11 tRNA(Ile) + 21 tRNA(Leu) + 18 tRNA(Lys) + 2 tRNA(Met) + 9 tRNA(Phe) + 9 tRNA(Pro) + 22 tRNA(Ser) + 10 tRNA(Thr) + 6 tRNA(Trp) + 15 tRNA(Val) + 8 tRNA(Asp) + 16 tRNA (Glu) + PAS_chr1-4_0071_peptide | cytoplasm | - | - | -
r_PAS_chr1-4_0074_peptide_translation | 3022 H2O + 1511 ATP + 1511 GTP + 25 L-Tyrosyl-tRNA(Tyr) + 43 L-Alanyl-tRNA(Ala) + 38 L-Arginyl-tRNA(Arg) + 52 L-Asparaginyl-tRNA(Asn) + 12 L-Cysteinyl-tRNA(Cys) + 28 L-Glutaminyl-tRNA(Gln) + 39 Glycyl-tRNA(Gly) + 13 L-Histidyl-tRNA(His) + 42 L-Isoleucyl-tRNA(Ile) + 77 L-Leucyl-tRNA(Leu) + 45 L-Lysine-tRNA (Lys) + 10 L-Methionyl-tRNA (Met) + 41 L-Phenylalanyl-tRNA(Phe) + 29 L-Prolyl-tRNA(Pro) + 66 L-Seryl-tRNA(Ser) + 54 L-Threonyl-tRNA(Thr) + 8 L-Tryptophanyl-tRNA(Trp) + 32 L-Valyl-tRNA(Val) + 51 L-Aspartyl-tRNA(Asp) + 50 L-Glutamyl-tRNA(Glu) -> 3022 H+ + 3022 Phosphate + 1511 ADP + 1511 GDP + 25 tRNA(Tyr) + 43 tRNA(Ala) + 38 tRNA(Arg) + 52 tRNA(Asn) + 12 tRNA(Cys) + 28 tRNA(Gln) + 39 tRNA(Gly) + 13 tRNA(His) + 42 tRNA(Ile) + 77 tRNA(Leu) + 45 tRNA(Lys) + 10 tRNA(Met) + 41 tRNA(Phe) + 29 tRNA(Pro) + 66 tRNA(Ser) + 54 tRNA(Thr) + 8 tRNA(Trp) + 32 tRNA(Val) + 51 tRNA(Asp) + 50 tRNA (Glu) + PAS_chr1-4_0074_peptide | cytoplasm | - | - | -
r_PAS_chr1-4_0075_peptide_translation | 1662 H2O + 831 ATP + 831 GTP + 14 L-Tyrosyl-tRNA(Tyr) + 22 L-Alanyl-tRNA(Ala) + 15 L-Arginyl-tRNA(Arg) + 15 L-Asparaginyl-tRNA(Asn) + 5 L-Cysteinyl-tRNA(Cys) + 12 L-Glutaminyl-tRNA(Gln) + 41 Glycyl-tRNA(Gly) + 10 L-Histidyl-tRNA(His) + 23 L-Isoleucyl-tRNA(Ile) + 38 L-Leucyl-tRNA(Leu) + 27 L-Lysine-tRNA (Lys) + 10 L-Methionyl-tRNA (Met) + 23 L-Phenylalanyl-tRNA(Phe) + 27 L-Prolyl-tRNA(Pro) + 23 L-Seryl-tRNA(Ser) + 22 L-Threonyl-tRNA(Thr) + 9 L-Tryptophanyl-tRNA(Trp) + 29 L-Valyl-tRNA(Val) + 26 L-Aspartyl-tRNA(Asp) + 24 L-Glutamyl-tRNA(Glu) -> 1662 H+ + 1662 Phosphate + 831 ADP + 831 GDP + 14 tRNA(Tyr) + 22 tRNA(Ala) + 15 tRNA(Arg) + 15 tRNA(Asn) + 5 tRNA(Cys) + 12 tRNA(Gln) + 41 tRNA(Gly) + 10 tRNA(His) + 23 tRNA(Ile) + 38 tRNA(Leu) + 27 tRNA(Lys) + 10 tRNA(Met) + 23 tRNA(Phe) + 27 tRNA(Pro) + 23 tRNA(Ser) + 22 tRNA(Thr) + 9 tRNA(Trp) + 29 tRNA(Val) + 26 tRNA(Asp) + 24 tRNA (Glu) + PAS_chr1-4_0075_peptide | cytoplasm | - | - | -
r_PAS_chr1-4_0080_peptide_translation | 2518 H2O + 1259 ATP + 1259 GTP + 29 L-Tyrosyl-tRNA(Tyr) + 33 L-Alanyl-tRNA(Ala) + 33 L-Arginyl-tRNA(Arg) + 32 L-Asparaginyl-tRNA(Asn) + 14 L-Cysteinyl-tRNA(Cys) + 20 L-Glutaminyl-tRNA(Gln) + 35 Glycyl-tRNA(Gly) + 19 L-Histidyl-tRNA(His) + 31 L-Isoleucyl-tRNA(Ile) + 52 L-Leucyl-tRNA(Leu) + 40 L-Lysine-tRNA (Lys) + 15 L-Methionyl-tRNA (Met) + 39 L-Phenylalanyl-tRNA(Phe) + 25 L-Prolyl-tRNA(Pro) + 36 L-Seryl-tRNA(Ser) + 37 L-Threonyl-tRNA(Thr) + 9 L-Tryptophanyl-tRNA(Trp) + 55 L-Valyl-tRNA(Val) + 37 L-Aspartyl-tRNA(Asp) + 38 L-Glutamyl-tRNA(Glu) -> 2518 H+ + 2518 Phosphate + 1259 ADP + 1259 GDP + 29 tRNA(Tyr) + 33 tRNA(Ala) + 33 tRNA(Arg) + 32 tRNA(Asn) + 14 tRNA(Cys) + 20 tRNA(Gln) + 35 tRNA(Gly) + 19 tRNA(His) + 31 tRNA(Ile) + 52 tRNA(Leu) + 40 tRNA(Lys) + 15 tRNA(Met) + 39 tRNA(Phe) + 25 tRNA(Pro) + 36 tRNA(Ser) + 37 tRNA(Thr) + 9 tRNA(Trp) + 55 tRNA(Val) + 37 tRNA(Asp) + 38 tRNA (Glu) + PAS_chr1-4_0080_peptide | cytoplasm | - | - | -
r_PAS_chr1-4_0082_peptide_translation | 1998 H2O + 999 ATP + 999 GTP + 20 L-Tyrosyl-tRNA(Tyr) + 26 L-Alanyl-tRNA(Ala) + 26 L-Arginyl-tRNA(Arg) + 21 L-Asparaginyl-tRNA(Asn) + 6 L-Cysteinyl-tRNA(Cys) + 26 L-Glutaminyl-tRNA(Gln) + 39 Glycyl-tRNA(Gly) + 12 L-Histidyl-tRNA(His) + 31 L-Isoleucyl-tRNA(Ile) + 32 L-Leucyl-tRNA(Leu) + 39 L-Lysine-tRNA (Lys) + 4 L-Methionyl-tRNA (Met) + 24 L-Phenylalanyl-tRNA(Phe) + 10 L-Prolyl-tRNA(Pro) + 43 L-Seryl-tRNA(Ser) + 13 L-Threonyl-tRNA(Thr) + 16 L-Tryptophanyl-tRNA(Trp) + 36 L-Valyl-tRNA(Val) + 44 L-Aspartyl-tRNA(Asp) + 31 L-Glutamyl-tRNA(Glu) -> 1998 H+ + 1998 Phosphate + 999 ADP + 999 GDP + 20 tRNA(Tyr) + 26 tRNA(Ala) + 26 tRNA(Arg) + 21 tRNA(Asn) + 6 tRNA(Cys) + 26 tRNA(Gln) + 39 tRNA(Gly) + 12 tRNA(His) + 31 tRNA(Ile) + 32 tRNA(Leu) + 39 tRNA(Lys) + 4 tRNA(Met) + 24 tRNA(Phe) + 10 tRNA(Pro) + 43 tRNA(Ser) + 13 tRNA(Thr) + 16 tRNA(Trp) + 36 tRNA(Val) + 44 tRNA(Asp) + 31 tRNA (Glu) + PAS_chr1-4_0082_peptide | cytoplasm | - | - | -